The Consensus Genome-Scale Metabolic Model of Yeast (hongzhonglu/digital_cell_course): Riboflavin metabolism
Organism: Saccharomyces cerevisiae S288C
13 reactions and 13 genes.

1. 3,4-dihydroxy-2-butanone-4-phosphate synthase (r_0038), EC 4.1.99.12
   D-ribulose 5-phosphate -> 2-hydroxy-3-oxobutyl phosphate + formate + H+  (cytoplasm)
   Genes: RIB3 [YDR487C]
   Evidence: PMID 12595523

2. riboflavin synthase (r_0967), EC 2.5.1.78
   2-hydroxy-3-oxobutyl phosphate + 5-amino-6-(D-ribitylamino)uracil -> 6,7-dimethyl-8-(1-D-ribityl)lumazine + H+ + 2 H2O + phosphate  (cytoplasm)
   Genes: RIB4 [YOL143C]
   Note: model.S(601,738) curated (PR #222)

3. riboflavin synthase (r_0968), EC 2.5.1.9
   2 6,7-dimethyl-8-(1-D-ribityl)lumazine + H+ -> 5-amino-6-(D-ribitylamino)uracil + riboflavin  (cytoplasm)
   Genes: RIB5 [YBR256C]
   Note: model.S(601,739) curated (PR #222)

4. riboflavin kinase (r_0965), EC 2.7.1.26
   ATP + riboflavin -> ADP + FMN + H+  (cytoplasm)
   Genes: FMN1 [YDR236C]

5. FMN adenylyltransferase (r_0440), EC 2.7.7.2
   ATP + FMN + H+ -> diphosphate + FAD  (cytoplasm)
   Genes: FAD1 [YDL045C]

6. riboflavin-5-phosphate phosphohydrolase (r_4216), EC 3.1.3.2
   FMN + H2O <-> phosphate + riboflavin  (cytoplasm)
   Genes: DIA3 [YDL024C]
   Note: added after new annotation (PR #142)

7. acid phosphatase (secreted) (r_0116), EC 3.1.3.2
   FMN + H2O -> phosphate + riboflavin  (extracellular)
   Genes: PHO5 [YBR093C] or PHO11 [YAR071W] or PHO3 [YBR092C] or PHO12 [YHR215W]
   Evidence: PMID 13405892

8. GTP cyclohydrolase II (r_0525), EC 3.5.4.25
   GTP + 3 H2O -> 2,5-diamino-4-hydroxy-6-(5-phosphoribosylamino)pyrimidine + diphosphate + formate + 2 H+  (cytoplasm)
   Genes: RIB1 [YBL033C]

9. 2,5-diamino-6-ribosylamino-4(3H)-pyrimidinone 5'-phosphate reductase (NADPH) (r_0015), EC 1.1.1.302
   2,5-diamino-4-hydroxy-6-(5-phosphoribosylamino)pyrimidine + H+ + NADPH -> 2,5-diamino-6-(5-phosphono)ribitylamino-4(3H)-pyrimidinone + NADP(+)  (cytoplasm)
   Genes: RIB7 [YBR153W]
   Evidence: PMID 9068650

10. 2,5-diamino-6-ribitylamino-4(3H)-pyrimidinone 5'-phosphate deaminase (r_0014), EC 3.5.4.26, 5.4.99.28
   2,5-diamino-6-(5-phosphono)ribitylamino-4(3H)-pyrimidinone + H+ + H2O -> 5-amino-6-(5-phosphoribitylamino)uracil + ammonium  (cytoplasm)
   Genes: RIB2 [YOL066C]
   Evidence: PMID 9068650
   Note: KEGG ID curated (PR #220)

11. pyrimidine phosphatase (r_2030)
   5-amino-6-(5-phosphoribitylamino)uracil + H2O -> 5-amino-6-(D-ribitylamino)uracil + phosphate  (cytoplasm)

12. riboflavin kinase (r_0966), EC 2.7.1.26
   ATP + riboflavin -> ADP + FMN + H+  (mitochondrion)
   Genes: FMN1 [YDR236C]

13. FMN adenylyltransferase (r_1790)
   ATP + FMN + H+ -> diphosphate + FAD  (mitochondrion)
   Genes: FAD1 [YDL045C]